KBase model GCF_000011445.1: Histidine metabolism
Organism: Mycoplasma mycoides subsp. mycoides SC str. PG1
4 reactions.
The model file names no subsystems; reactions are grouped by the subsystem or pathway that their identifiers have in BiGG, VMH, KEGG or MetaCyc, so a group may be only a fragment of its pathway.

reaction | equation | compartment | EC | gene rule | PMID
rxn00188_c0: N-carbamyl-L-glutamate amidohydrolase | CO2 + NH3 + L-Glutamate => H2O + 2 H+ + N-Carbamyl-L-glutamate | cytosol | 3.5.1.87 | - | -
rxn03329_c0: rxn03329 | H+ + N-Carbamyl-L-glutamate => H2O + Hydantoin-propionate | cytosol | - | - | -
rxn02085_c0: 4,5-Dihydro-4-oxo-5-imidazolepropanoate hydro-lyase | H+ + 4-Imidazolone-5-propanoate => H2O + Urocanate | cytosol | 4.2.1.49 | - | -
rxn00867_c0: L-histidine ammonia-lyase (urocanate-forming) | NH3 + Urocanate => L-Histidine | cytosol | 4.3.1.3 | - | -